AGORA2 Salmonella enterica subsp enterica serovar Enteritidis str 648900 1 16: Aminobenzoate degradation
Organism: Salmonella enterica subsp enterica serovar Enteritidis str 648900 1 16
9 reactions and 11 genes.

1. 4 hydroxybenzoate carboxy lyase phenol forming (4HBZCL)
   4-hydroxybenzoate + H+ <-> CO2 + Phenol  (cytosol)
   Genes: SEEE0116_RS36155
   MetaNetX MNXR7063

2. Aryl dialkyl phosphate hydrolase (ADAPH)
   Aryl dialkyl phosphate + H2O <-> Dialkyl phosphate + H+ + Phenol  (cytosol)
   Genes: WP_001675137.1 or SEEE0116_RS31275

3. 4-Nitrophenyl phosphate phosphohydrolase (4NTPPH2), EC 3.1.3.1, 3.1.3.2, 3.1.3.41
   4-nitrophenyl phosphate(2-) + H2O -> H+ + phosphate + 4-Hydroxynitrobenzene, p-Nitrophenol  (cytosol)
   Genes: WP_000985570.1 or WP_000217902.1
   MetaNetX MNXR6332

4. ATP:anthranilate N-adenylyltransferase (AAT)
   anthranilate + ATP <-> N-Adenylylanthranilate + Diphosphate  (cytosol)
   Genes: SEEE0116_RS30275

5. 4-aminobenzoate,NADPH:oxygen oxidoreductase (1-hydroxylating, decarboxylating) (ABZOOR)
   4-Aminobenzoate + 2 H+ + NADPH + O2 -> 4-Aminophenol + CO2 + H2O + NADP+  (cytosol)
   Genes: SEEE0116_RS42625

6. 4-aminobenzoate,NADH:oxygen oxidoreductase (1-hydroxylating, decarboxylating) (ABZOR)
   4-Aminobenzoate + 2 H+ + NADH + O2 -> 4-Aminophenol + CO2 + H2O + NAD+  (cytosol)
   Genes: SEEE0116_RS42625

7. Acylamide aminohydrolase (BZAMAH), EC 3.5.1.4
   Benzamide + H2O -> benzoate + Ammonium  (cytosol)
   Genes: SEEE0116_RS30650 or SEEE0116_RS34900
   MetaNetX MNXR93869

8. Dihydrophloroglucinol hydrolase (DHPGH)
   Dihydrophloroglucinol + H2O <-> 3-Hydroxy-5-oxohexanoate + H+  (cytosol)
   Genes: SEEE0116_RS26890

9. Mandelonitrile benzaldehyde-lyase (MNBZALDL)
   Benzaldehyde cyanohydrin <-> Benzaldehyde + hydrogen cyanide  (cytosol)
   Genes: WP_001186140.1